# Biosynthesis of amino acids - Sphingomonas paludis CJ99
KEGG pathway spaf01230
Organism: Sphingomonas paludis CJ99 (Prokaryotes > Bacteria > Alphaproteobacteria > Sphingomonadales)
Projected from a reference pathway through KEGG orthologs, so not all of it need apply to this organism.
Only part of this genome's gene assignments is listed here.
Class: Pathway map

## Reactions
* (2S,4S)-4-Hydroxy-2,3,4,5-tetrahydrodipicolinate => 2,3,4,5-Tetrahydrodipicolinate. 2,3,4,5-Tetrahydrodipicolinate + NAD+ + H2O <=> (2S,4S)-4-Hydroxy-2,3,4,5-tetrahydrodipicolinate + NADH + H+ (R04198, EC 1.17.1.8). Catalysed by 4-hydroxy-tetrahydrodipicolinate reductase: dapB (ACPVPU_12660).
* (2S,4S)-4-Hydroxy-2,3,4,5-tetrahydrodipicolinate => 2,3,4,5-Tetrahydrodipicolinate. 2,3,4,5-Tetrahydrodipicolinate + NADP+ + H2O <=> (2S,4S)-4-Hydroxy-2,3,4,5-tetrahydrodipicolinate + NADPH + H+ (R04199, EC 1.17.1.8). Catalysed by 4-hydroxy-tetrahydrodipicolinate reductase: dapB.
* 2,3,4,5-Tetrahydrodipicolinate => N-Succinyl-2-L-amino-6-oxoheptanedioate. Succinyl-CoA + 2,3,4,5-Tetrahydrodipicolinate + H2O <=> CoA + N-Succinyl-2-L-amino-6-oxoheptanedioate (R04365, EC 2.3.1.117). Catalysed by 2,3,4,5-tetrahydropyridine-2,6-dicarboxylate N-succinyltransferase: dapD (ACPVPU_02195).
* L-Cystathionine => L-Homocysteine. L-Cystathionine + H2O <=> L-Homocysteine + Ammonia + Pyruvate (R01286, EC 4.4.1.13). Catalysed by cysteine-S-conjugate beta-lyase: metC (ACPVPU_12125).
* N-Acetyl-L-glutamate => N-Acetyl-L-glutamate 5-phosphate. ATP + N-Acetyl-L-glutamate <=> ADP + N-Acetyl-L-glutamate 5-phosphate (R02649, EC 2.7.2.8). Catalysed by acetylglutamate kinase: argB (ACPVPU_12055).
* 2-Dehydro-3-deoxy-D-arabino-heptonate 7-phosphate => 3-Dehydroquinate. 2-Dehydro-3-deoxy-D-arabino-heptonate 7-phosphate <=> 3-Dehydroquinate + Orthophosphate (R03083, EC 4.2.3.4). Catalysed by 3-dehydroquinate synthase: aroB (ACPVPU_12755).
* 3-Phospho-D-glycerate <=> 2-Phospho-D-glycerate. 2-Phospho-D-glycerate <=> 3-Phospho-D-glycerate (R01518, EC 5.4.2.11). Catalysed by 2,3-bisphosphoglycerate-dependent phosphoglycerate mutase: gpmA (ACPVPU_02060).
* Phosphoenolpyruvate => Pyruvate. ATP + Pyruvate <=> ADP + Phosphoenolpyruvate (R00200, EC 2.7.1.40). Catalysed by pyruvate kinase: pyk (ACPVPU_02090).
* L-Methionine => S-Adenosyl-L-methionine. Orthophosphate + Diphosphate + S-Adenosyl-L-methionine <=> ATP + L-Methionine + H2O (R00177, EC 2.5.1.6). Catalysed by S-adenosylmethionine synthetase: metK (ACPVPU_12850).
* L-Glutamine => L-Glutamate. 2 L-Glutamate + NADP+ <=> L-Glutamine + 2-Oxoglutarate + NADPH + H+ (R00114, EC 1.4.1.13). Catalysed by glutamate synthase (NADPH) large chain: gltB (ACPVPU_03450).
